MAGs_co_7478 (ParkinsonLab/ChickenGIT_modeling): pyruvate fermentation to isobutanol (engineered)
Organism: an organism or community that the file does not name
17 reactions and 2 genes.

1. Ethanol:NAD+ oxidoreductase, EC 1.1.1.1
   NAD + Ethanol <=> H+ + NADH + Acetaldehyde  (cytosol)
   Genes: MAGs_co_7478_fna6_12642_13766

2. Glycerol:NAD+ oxidoreductase, EC 1.1.1.1
   NAD + Glycerol <=> H+ + NADH + D-Glyceraldehyde  (cytosol)
   Genes: MAGs_co_7478_fna6_12642_13766

3. Retinol:NAD+ oxidoreductase, EC 1.1.1.1
   NAD + Retinol <=> H+ + NADH + Retinal  (cytosol)
   Genes: MAGs_co_7478_fna6_12642_13766

4. Propane-1,3-diol:NAD+ 1-oxidoreductase, EC 1.1.1.202
   H+ + NADH + Propanal <=> NAD + Optal  (cytosol)
   Genes: MAGs_co_7478_fna6_12729_13769

5. Phenylethylalcohol:NAD+ oxidoreductase, EC 1.1.1.1
   NAD + 2-phenylethanol <=> H+ + NADH + alpha-Tolualdehyde  (cytosol)
   Genes: MAGs_co_7478_fna6_12642_13766

6. 4-Hydroxyphenylethanol:NAD+ oxidoreductase, EC 1.1.1.1
   NAD + Tyrosol <=> H+ + NADH + 4-Hydroxyphenylacetaldehyde  (cytosol)
   Genes: MAGs_co_7478_fna6_12642_13766

7. rxn03282, EC 1.1.1.1
   NAD + 5beta-Cholestane-3alpha,7alpha,26-triol <=> H+ + NADH + 3alpha,7alpha-Dihydroxy-5beta-cholestan-26-al  (cytosol)
   Genes: MAGs_co_7478_fna6_12642_13766

8. 3,4-Dihydroxyphenylethyleneglycol:NAD+ oxidoreductase, EC 1.1.1.1
   NAD + 3,4-Dihydroxyphenylethyleneglycol <=> H+ + NADH + 3,4-Dihydroxymandelaldehyde  (cytosol)
   Genes: MAGs_co_7478_fna6_12642_13766

9. 3-Methylbutanol:NAD(P) oxidoreductase, EC 1.1.1.1
   NAD + Isoamyl alcohol <=> H+ + NADH + 3-Methylbutanal  (cytosol)
   Genes: MAGs_co_7478_fna6_12642_13766

10. 1-hydroxymethylnaphthalene:NAD+ oxidoreductase, EC 1.1.1.1
   NAD + 1-Naphthalenemethanol <=> H+ + NADH + 1-Naphthaldehyde  (cytosol)
   Genes: MAGs_co_7478_fna6_12642_13766

11. (2-naphthyl)methanol:NAD+ oxidoreductase, EC 1.1.1.1
   NAD + (2-Naphthyl)methanol <=> H+ + NADH + 2-Naphthaldehyde  (cytosol)
   Genes: MAGs_co_7478_fna6_12642_13766

12. Trichloroethanol:NAD+ oxidoreductase, EC 1.1.1.1
   H+ + NADH + Chloral hydrate => H2O + NAD + Trichloroethanol  (cytosol)
   Genes: MAGs_co_7478_fna6_12642_13766

13. alcophosphamide:NAD+ oxidoreductase, EC 1.1.1.1
   H+ + NADH + Aldophosphamide <=> NAD + Alcophosphamide  (cytosol)
   Genes: MAGs_co_7478_fna6_12642_13766

14. 2-phenyl-1,3-propanediol monocarbamate:NAD+ oxidoreductase, EC 1.1.1.1
   NAD + 2-Phenyl-1,3-propanediol monocarbamate <=> H+ + NADH + 3-Carbamoyl-2-phenylpropionaldehyde  (cytosol)
   Genes: MAGs_co_7478_fna6_12642_13766

15. 4-hydroxy-5-phenyltetrahydro-1,3-oxazin-2-one:NAD+ oxidoreductase, EC 1.1.1.1
   NAD + 4-Hydroxy-5-phenyltetrahydro-1,3-oxazin-2-one <=> H+ + NADH + 5-Phenyl-1,3-oxazinane-2,4-dione  (cytosol)
   Genes: MAGs_co_7478_fna6_12642_13766

16. trans-3-Chloro-2-propene-1-ol:NAD+ oxidoreductase, EC 1.1.1.1
   NAD + trans-3-Chloro-2-propene-1-ol <=> H+ + NADH + 3-Chloroallyl aldehyde  (cytosol)
   Genes: MAGs_co_7478_fna6_12642_13766

17. cis-3-Chloro-2-propene-1-ol:NAD+ oxidoreductase, EC 1.1.1.1
   NAD + cis-3-Chloro-2-propene-1-ol <=> H+ + NADH + cis-3-Chloroallyl aldehyde  (cytosol)
   Genes: MAGs_co_7478_fna6_12642_13766

Genes: MAGs_co_7478_fna6_12642_13766, MAGs_co_7478_fna6_12729_13769